De Novo Triacylglycerol Biosynthesis TG(i-21:0/17:0/i-12:0) (SMP0111366, PW112409)

Organism: Bos taurus
Category: Metabolite Pathway / Metabolic
Propagated by homology from SMP0040900

Summary
A triglyceride (TG, triacylglycerol, TAG, or triacylglyceride) is an ester derived from glycerol and three fatty acids. Triglycerides are the main constituents of body fat in humans and other animals, as well as vegetable fat. They are also present in the blood to enable the bidirectional transference of adipose fat and blood glucose from the liver, and are a major component of human skin oils (Wikipedia). De novo biosynthesis of triglycerides is also known as the phosphatidic acid pathway, and it is mainly associated with the liver and adipose tissue. All membrane-localized enzymes are coloured dark green in the image. First, dihydroxyacetone phosphate (or glycerone phosphate) from glycolysis is used by the cytosolic enzyme glycerol-3-phosphate dehydrogenase [NAD(+)] to synthesize sn-glycerol 3-phosphate. Second, the mitochondrial outer membrane enzyme glycerol-3-phosphate acyltransferase esterifies an acyl-group to the sn-1 position of sn-glycerol 3-phosphate to form 1-acyl-sn-glycerol 3-phosphate (lysophosphatidic acid or LPA). The next three steps are localized to the endoplasmic reticulum membrane. The enzyme 1-acyl-sn-glycerol-3-phosphate acyltransferase converts LPA into phosphatidic acid (1,2-diacyl-sn-glycerol 3-phosphate) by esterifying an acyl-group to the sn-2 position of the glycerol backbone. Next, magnesium-dependent phosphatidate phosphatase catalyzes the conversion of phosphatidic acid into diacylglycerol. Last, the enzyme diacylglycerol O-acyltransferase synthesizes triacylglycerol from diacylglycerol and a fatty acyl-CoA.

Proteins
Glycerol-3-phosphate dehydrogenase [NAD(+)], cytoplasmic (GPD1, Q5EA88); Dihydroxyacetone phosphate acyltransferase (GNPAT, A4IF87); Lipin 1 (LPIN1, E1BPE8); Diacylglycerol O-acyltransferase 1 (DGAT1, Q8MK44); 1-acyl-sn-glycerol-3-phosphate acyltransferase alpha (AGPAT1, Q95JH2)

Metabolites
Coenzyme A; DG(i-21:0/17:0/0:0); Dihydroxyacetone phosphate; Glycerol 3-phosphate; Heptadecanoyl-CoA; Hydrogen Ion; Isododecanoyl-CoA; Isoheneicosanoyl-CoA; LPA(i-21:0/0:0); NAD; NADH; PA(i-21:0/17:0); Phosphate; TG(i-21:0/17:0/i-12:0); Water

Reactions and transport
1. NADH + Dihydroxyacetone phosphate + Hydrogen Ion => NAD + Glycerol 3-phosphate; catalysed by Glycerol-3-phosphate dehydrogenase [NAD(+)], cytoplasmic (GPD1)
2. Isoheneicosanoyl-CoA + Glycerol 3-phosphate => Coenzyme A + LPA(i-21:0/0:0); catalysed by Dihydroxyacetone phosphate acyltransferase (GNPAT)
3. Transport: LPA(i-21:0/0:0) [Mitochondrial Outer Membrane] => LPA(i-21:0/0:0) [Endoplasmic Reticulum Membrane]
4. Heptadecanoyl-CoA + LPA(i-21:0/0:0) => Coenzyme A + PA(i-21:0/17:0); catalysed by 1-acyl-sn-glycerol-3-phosphate acyltransferase alpha (AGPAT1)
5. Water + PA(i-21:0/17:0) => DG(i-21:0/17:0/0:0) + Phosphate; catalysed by Lipin 1 (LPIN1)
6. DG(i-21:0/17:0/0:0) + Isododecanoyl-CoA => Coenzyme A + TG(i-21:0/17:0/i-12:0); catalysed by Diacylglycerol O-acyltransferase 1 (DGAT1)

Linked pathways
Glycolysis via Dihydroxyacetone phosphate

References
PMID 8944226, PMID 16305752, PMID 11860120, PMID 19393038, PMID 11827942, PMID 12077321